One subsystem of AGORA2 Escherichia coli DEC8C, a genome-scale metabolic model of Escherichia coli DEC8C, version 2.01: 44 reactions and 73 genes.

- 1-Pyrroline-4-hydroxy-2-carboxylate + H2O + H+ <=> 2,5-Dioxopentanoate + Ammonium in the cytosol. 1-Pyrroline-4-hydroxy-2-carboxylate aminohydrolase (decyclizing) (EC 3.5.4.22), encoded by ECDEC8C_RS03005.
- 5-Deoxyadenosine + H2O => 5-deoxyribose + Adenine in the cytosol. 5-deoxyadenosine nuclosidase, no gene assigned.
- N(2)-acetyl-L-ornithine + 2-Oxoglutarate <=> 2-acetamido-5-oxopentanoate + L-glutamate in the cytosol. acetylornithine transaminase (EC 2.6.1.11), encoded by 868172.3.5516_7.peg.
- ATP + L-glutamate => ADP + L-Glutamate 5-phosphate in the cytosol. glutamate 5-kinase (EC 2.7.2.11), encoded by 868172.3.439.peg.
- L-Glutamate 5-phosphate + H+ + NADPH <=> L-Glutamate 5-semialdehyde + NADP+ + phosphate in the cytosol. Glutamate-5-semialdehyde dehydrogenase, reversible (EC 1.2.1.41), encoded by 868172.3.440.peg.
- N(2)-acetyl-L-ornithine + L-glutamate <=> N-acetyl-L-glutamate(2-) + Ornithine in the cytosol. ornithine transacetylase (EC 2.3.1.35), encoded by 868172.3.5515.peg.
- N-acetyl-L-glutamate(2-) + ATP => N-acetyl-L-gamma-glutamyl phosphate(3-) + ADP in the cytosol. acetylglutamate kinase (EC 2.7.2.8), encoded by (WP_001309895.1 or ECDEC8C_RS27885) or (ECDEC8C_RS27885 or WP_001309895.1).
- 4-Aminobutanoate + L-arginine <=> 4-Guanidinobutanoate + Ornithine in the cytosol. L-Arginine:glycine amidinotransferase, encoded by ECDEC8C_RS27825 or ECDEC8C_RS05740 or ECDEC8C_RS18780 or ECDEC8C_RS00705 or WP_000130189.1.
- 4-Guanidinobutanoate + H2O <=> 4-Aminobutanoate + Urea in the cytosol. 4-Guanidinobutanoate amidinohydrolase, encoded by WP_001299008.1 or ECDEC8C_RS02615.
- H2O + 2 H+ + Urea => CO2 + 2 Ammonium in the cytosol. urease (EC 3.5.1.5), encoded by (ECDEC8C_RS07915 and ECDEC8C_RS07925 and ECDEC8C_RS07920) or ((ECDEC8C_RS07935 or WP_001142971.1) and (ECDEC8C_RS07940 or WP_001021388.1) and (ECDEC8C_RS07930 or WP_000966485.1) and ECDEC8C_RS07910).
- S-Adenosyl-L-methionine + H+ => S-Adenosylmethioninamine + CO2 in the cytosol. Adenosylmethionine Decarboxylase (EC 4.1.1.50), encoded by ECDEC8C_RS01285.
- Allophanate + H2O + 3 H+ => 2 CO2 + 2 Ammonium in the cytosol. allophanate hydrolase (EC 3.5.1.54), encoded by ECDEC8C_RS05245 and ECDEC8C_RS05250.
- 4-Guanidinobutanamide + H2O => 4-Guanidinobutanoate + Ammonium in the cytosol. amidase (EC 3.5.1.4), encoded by ECDEC8C_RS01920.
- H2O + 2-Phenylacetamide => Ammonium + phenylacetate in the cytosol. amidase (EC 3.5.1.4), encoded by ECDEC8C_RS01920.
- Acetamide + H2O => Acetate + Ammonium in the cytosol. amidase (EC 3.5.1.4), encoded by ECDEC8C_RS01920.
- Acrylamide + H2O => acrylate + Ammonium in the cytosol. amidase (EC 3.5.1.4), encoded by ECDEC8C_RS01920.
- L-arginine + H+ => agmatinium(2+) + CO2 in the cytosol. arginine decarboxylase (EC 4.1.1.19), encoded by ECDEC8C_RS28900 or ECDEC8C_RS22180 or (WP_000978647.1 or WP_001295380.1).
- agmatinium(2+) + H2O => Putrescine + Urea in the cytosol. agmatinase (EC 3.5.3.11), encoded by ECDEC8C_RS22170 or WP_000105566.1.
- Putrescine + Spermidine <=> trimethylenediaminium + Homospermidine in the cytosol. Spermidine:putrescine 4-aminobutyltransferase, encoded by ECDEC8C_RS27780 or WP_001341952.1.
- 2 Putrescine <=> Homospermidine + Ammonium in the cytosol. Putrescine:putrescine 4-aminobutyltransferase (ammonia-forming), encoded by WP_001341952.1 or ECDEC8C_RS27780.
- 2-Oxoglutarate + Putrescine => 4-Aminobutanal + L-glutamate in the cytosol. Putrescine Transaminase (EC 2.6.1.29), encoded by WP_001297164.1 or ECDEC8C_RS22945.
- L-arginine <=> D-arginine in the cytosol. Arginine racemase, encoded by ECDEC8C_RS27195 or ECDEC8C_RS18125.
- L-arginine + Succinyl-CoA => CoA + H+ + N2-Succinyl-L-arginine in the cytosol. Arginine succinyltransferase (EC 2.3.1.109), encoded by ECDEC8C_RS13525 or WP_000989414.1.
- 2 H2O + 2 H+ + N2-Succinyl-L-arginine => CO2 + 2 Ammonium + N2-Succinyl-L-ornithine in the cytosol. Succinylarginine dihydrolase (EC 2.6.1.69), encoded by ECDEC8C_RS13515 or WP_000995005.1.
- 2-Oxoglutarate + N2-Succinyl-L-ornithine => L-glutamate + N2-Succinyl-L-glutamate 5-semialdehyde in the cytosol. Succinylornithine transaminase (EC 2.6.1.81), encoded by ECDEC8C_RS13530.
- H2O + NAD+ + N2-Succinyl-L-glutamate 5-semialdehyde => 2 H+ + NADH + N2-Succinyl-L-glutamate in the cytosol. Succinylglutamic semialdehyde dehydrogenase (EC 1.2.1.71), encoded by ECDEC8C_RS13520.
- H2O + N2-Succinyl-L-glutamate => L-glutamate + Succinate in the cytosol. Succinylglutamate desuccinylase (EC 3.5.1.96), encoded by (WP_000368506.1 or ECDEC8C_RS13510) or (ECDEC8C_RS13510 or WP_000368506.1).
- ATP + CO2 + Ammonium => ADP + Carbamoyl phosphate + 2 H+ in the cytosol. Carbamate kinase, encoded by WP_000855357.1 or ECDEC8C_RS03550 or WP_000661649.1 or ECDEC8C_RS02525.
- N(2)-acetyl-L-ornithine + Carbamoyl phosphate => N-Acetyl-L-citrulline + phosphate in the cytosol. N-acetylornithine carbamoyltransferase (EC 2.1.3.9), encoded by ECDEC8C_RS22125 or ECDEC8C_RS18785 or WP_000098614.1 or WP_000087263.1.
- creatinine + H2O + H+ <=> N-Methylhydantoin + Ammonium in the cytosol. Creatinine iminohydrolase, encoded by ECDEC8C_RS10525 or WP_001176295.1.
- 2-Oxoglutarate + erythro-4-hydroxy-L-glutamate(1-) => 4-hydroxy-2-oxoglutarate(2-) + L-glutamate in the cytosol. L-Erythro-4-Hydroxyglutamate:2-Oxoglutarate Aminotransferase (EC 2.6.1.1), encoded by ECDEC8C_RS06280.
- 4-hydroxy-2-oxoglutarate(2-) <=> glyoxylate + Pyruvate in the cytosol. 2-dehydro-3-deoxy-phosphogluconate aldolase (EC 4.1.2.14), encoded by (ECDEC8C_RS14240 and (ECDEC8C_RS22135 or ECDEC8C_RS14240)) or (ECDEC8C_RS22135 or ECDEC8C_RS14240).
- gamma-glutamyl-gamma-butyraldehyde + H2O + NADP+ <=> gamma-glutamyl-gamma aminobutyric acid + 2 H+ + NADPH in the cytosol. gamma-glutamyl-gamma aminobutyric acid dehydrogenase (EC 1.2.1.-), encoded by ECDEC8C_RS10660 or (WP_001289165.1 or ECDEC8C_RS24820 or WP_000799956.1).
- gamma-glutamyl-gamma-butyraldehyde + H2O + NAD+ <=> gamma-glutamyl-gamma aminobutyric acid + 2 H+ + NADH in the cytosol. Gamma-glutamyl-gamma aminobutyric acid dehydrogenase, NAD (EC 1.2.1.-), encoded by ECDEC8C_RS10660 or (ECDEC8C_RS24820 or WP_001289165.1 or WP_000799956.1).
- S-Adenosyl-L-methionine + [Myeline basic protein] L-arginine <=> S-Adenosyl-L-homocysteine + H+ + [Myeline basic protein] N(omega)-methyl-L-arginine in the cytosol. S-Adenosyl-L-methionine:[myelin-basic-protein]-arginine N-omega methyltransferase, encoded by WP_000096053.1.
- 5-Methylthioadenosine + H2O => 5-Methylthio-D-ribose + Adenine in the cytosol. methylthioadenosine nucleosidase (EC 3.2.2.16), encoded by ECDEC8C_RS01500 and ECDEC8C_RS01500.
- NADP+ + L-proline <=> 1-Pyrroline-5-carboxylate + 2 H+ + NADPH in the cytosol. L-ProlineNADP+ 5-oxidoreductase (EC 1.5.1.2), encoded by ECDEC8C_RS02860 or WP_001295331.1.
- NAD+ + L-proline => 1-Pyrroline-5-carboxylate + 2 H+ + NADH in the cytosol. L-ProlineNAD+ 5-Oxidoreductase (EC 1.5.1.2, 1.5.99.8), encoded by WP_001295331.1 or ECDEC8C_RS02860.
- FAD + L-proline => 1-Pyrroline-5-carboxylate + FADH2 + H+ in the cytosol. Proline Dehydrogenase (EC 1.5.-.-, 1.5.99.8), encoded by ECDEC8C_RS07750.
- trans-4-hydroxy-L-proline + FAD <=> L-1-Pyrroline-3-hydroxy-5-carboxylate + FADH2 + H+ in the cytosol. Proline dehydrogenase (trans-4-Hydroxy-L-proline) (EC 1.5.99.8), encoded by ECDEC8C_RS07750.
- Glutathionylspermidine + H2O => Reduced glutathione + Spermidine in the cytosol. Glutathionylspermidine amidase (EC 3.5.1.78), encoded by ECDEC8C_RS22505.
- ATP + Reduced glutathione + Spermidine => ADP + Glutathionylspermidine + H+ + phosphate in the cytosol. Glutathionylspermidine synthetase (EC 6.3.1.8), encoded by ECDEC8C_RS22505.
- Acetyl-CoA + Spermidine => N(1)-acetylspermidinium(2+) + CoA + H+ in the cytosol. Spermidine acetyltransferase (EC 2.3.1.57), encoded by WP_001138576.1 or ECDEC8C_RS12515.
- Acetyl-CoA + Spermidine => CoA + H+ + N(8)-acetylspermidinium(2+) in the cytosol. Spermidine acetyltransferase (N8) (EC 2.3.1.57, 2.6.1.29), encoded by ECDEC8C_RS12515 or WP_001138576.1.

Subsystem: Arginine and proline metabolism